One subsystem of Gut microbiome atlas model msp_0649, a genome-scale metabolic model of Acidaminococcus sp. Marseille-P4266 (metagenomic species pangenome msp_0649): 9 reactions.
The model file names no subsystems; reactions are grouped by the subsystem or pathway that their identifiers have in BiGG, VMH, KEGG or MetaCyc, so a group may be only a fragment of its pathway.

1. 2,5-dioxopentanoate:NADP+ 5-oxidoreductase, EC 1.2.1.26
   H2O + NADP + 2,5-Dioxopentanoate → NADPH + 2-Oxoglutarate + 2 H+  (cytosol)

2. UTP:alpha-D-glucose-1-phosphate uridylyltransferase, EC 2.7.7.9
   UTP + Glucose-1-phosphate ⇌ PPi + UDP-glucose  (cytosol)

3. UDPglucose:NAD+ oxidoreductase, EC 1.1.1.22
   H2O + 2 NAD + UDP-glucose → 2 NADH + 3 H+ + UDPglucuronate  (cytosol)

4. D-xylose:NADP+ 1-oxidoreductase, EC 1.1.1.179
   NADP + Xylose ⇌ NADPH + H+ + D-Xylonolactone  (cytosol)

5. D-Altronate hydro-lyase, EC 4.2.1.7
   D-Altronate → H2O + 2-keto-3-deoxygluconate  (cytosol)

6. ATP:D-xylulose 5-phosphotransferase, EC 2.7.1.17
   ATP + D-Lyxulose → ADP + D-Xylulose5-phosphate  (cytosol)

7. L-Arabitol:NAD+ 1-oxidoreductase, EC 1.1.1.21
   NADH + H+ + L-Arabinose → NAD + L-Lyxitol  (cytosol)

8. L-Arabitol:NADP+ 1-oxidoreductase, EC 1.1.1.21
   NADPH + H+ + L-Arabinose → NADP + L-Lyxitol  (cytosol)

9. beta-D-Glucuronoside glucuronosohydrolase, EC 3.2.1.31
   H2O + Glucuronide → Alcohol + Glucuronate  (cytosol)

Subsystem: Pentose and glucuronate interconversions